One subsystem of ecMouseGEM (ecModels, model), a genome-scale metabolic model of an organism that the file does not name: 1833 reactions and 190 genes (part 5 of 9).

800. (reversible) (No10)
   2.1701e-06 prot_P56656 [cytosol] + pmet_MA-R01196_REV [peroxisome] -> 5-oxo-(6E)-12-epi-LTB4 [peroxisome] + H+ [peroxisome] + NADPH [peroxisome]
   Genes: Cyp2c39

801. (reversible) (No11)
   2.1701e-06 prot_Q9D816 [cytosol] + pmet_MA-R01196_REV [peroxisome] -> 5-oxo-(6E)-12-epi-LTB4 [peroxisome] + H+ [peroxisome] + NADPH [peroxisome]
   Genes: Cyp2c55

802. (reversible) (No12)
   2.9394e-05 prot_Q05421 [cytosol] + pmet_MA-R01196_REV [peroxisome] -> 5-oxo-(6E)-12-epi-LTB4 [peroxisome] + H+ [peroxisome] + NADPH [peroxisome]

803. (reversible) (No13)
   2.1701e-06 prot_P33267 [cytosol] + pmet_MA-R01196_REV [peroxisome] -> 5-oxo-(6E)-12-epi-LTB4 [peroxisome] + H+ [peroxisome] + NADPH [peroxisome]

804. (reversible) (No14)
   2.1701e-06 prot_O54750 [cytosol] + pmet_MA-R01196_REV [peroxisome] -> 5-oxo-(6E)-12-epi-LTB4 [peroxisome] + H+ [peroxisome] + NADPH [peroxisome]

805. (reversible) (No15)
   2.1701e-06 prot_Q9DBX6 [cytosol] + pmet_MA-R01196_REV [peroxisome] -> 5-oxo-(6E)-12-epi-LTB4 [peroxisome] + H+ [peroxisome] + NADPH [peroxisome]
   Genes: Cyp2e1

806. (reversible) (No16)
   2.1701e-06 prot_Q9CX98 [cytosol] + pmet_MA-R01196_REV [peroxisome] -> 5-oxo-(6E)-12-epi-LTB4 [peroxisome] + H+ [peroxisome] + NADPH [peroxisome]
   Genes: Cyp2f2

807. (reversible) (No17)
   2.1701e-06 prot_Q64464 [cytosol] + pmet_MA-R01196_REV [peroxisome] -> 5-oxo-(6E)-12-epi-LTB4 [peroxisome] + H+ [peroxisome] + NADPH [peroxisome]
   Genes: Cyp2j6

808. (reversible) (No18)
   2.1701e-06 prot_O09158 [cytosol] + pmet_MA-R01196_REV [peroxisome] -> 5-oxo-(6E)-12-epi-LTB4 [peroxisome] + H+ [peroxisome] + NADPH [peroxisome]

809. (reversible) (No19)
   2.1701e-06 prot_Q64462 [cytosol] + pmet_MA-R01196_REV [peroxisome] -> 5-oxo-(6E)-12-epi-LTB4 [peroxisome] + H+ [peroxisome] + NADPH [peroxisome]
   Genes: Cyp2s1

810. (reversible) (No20)
   2.1701e-06 prot_Q9EP75 [cytosol] + pmet_MA-R01196_REV [peroxisome] -> 5-oxo-(6E)-12-epi-LTB4 [peroxisome] + H+ [peroxisome] + NADPH [peroxisome]
   Genes: Cyp2u1

811. (reversible) (No21)
   2.1701e-06 prot_Q6A152 [cytosol] + pmet_MA-R01196_REV [peroxisome] -> 5-oxo-(6E)-12-epi-LTB4 [peroxisome] + H+ [peroxisome] + NADPH [peroxisome]
   Genes: Cyp3a13

812. MA-R01241
   10,11-dihydro-20-trihydroxy-LTB4 -> 20-COOH-10,11-dihydro-LTB4 + H+ + H2O  (cytosol)

813. (reversible)
   20-COOH-10,11-dihydro-LTB4 + H+ + H2O -> 10,11-dihydro-20-trihydroxy-LTB4  (cytosol)

814. (arm)
   20-COOH-10,11-dihydro-LTB4 + NADP+ -> pmet_MA-R01244  (cytosol)
   Genes: Cbr1 or Cbr3 or Dhrs4

815. (No1)
   1.1292e-06 prot_P48758 + pmet_MA-R01244 -> 20-COOH-LTB4 + H+ + NADPH  (cytosol)
   Genes: Cbr1

816. (arm)
   20-COOH-LTB4 + 2 H+ + NADH -> pmet_MA-R01132  (cytosol)
   Genes: Aldh1b1 or Aldh2 or Aldh3a2 or Aldh7a1 or Aldh9a1

817. (No1)
   4.1152e-06 prot_Q9CZS1 + pmet_MA-R01132 -> 20-oxo-LTB4 + H2O + NAD+  (cytosol)
   Genes: Aldh1b1

818. (reversible) (arm)
   20-oxo-LTB4 + H+ + NADH -> pmet_MA-R01129_REV  (cytosol)
   Genes: Adh1 or Adh4 or Adh5 or Adh6b or Adh7 or Adhfe1

819. (reversible) (No1)
   1.292e-06 prot_P00329 + pmet_MA-R01129_REV -> 20-OH-LTB4 + NAD+  (cytosol)
   Genes: Adh1

820. (arm)
   20-OH-LTB4 + NAD+ -> pmet_MA-R01129  (cytosol)
   Genes: Adh1 or Adh4 or Adh5 or Adh6b or Adh7 or Adhfe1

821. (No1)
   0.00038742 prot_P00329 + pmet_MA-R01129 -> 20-oxo-LTB4 + H+ + NADH  (cytosol)
   Genes: Adh1

822. (reversible) (arm)
   20-oxo-LTB4 + H2O + NAD+ -> pmet_MA-R01132_REV  (cytosol)
   Genes: Aldh1b1 or Aldh2 or Aldh3a2 or Aldh7a1 or Aldh9a1

823. (reversible) (No1)
   7.9365e-05 prot_Q9CZS1 + pmet_MA-R01132_REV -> 20-COOH-LTB4 + 2 H+ + NADH  (cytosol)
   Genes: Aldh1b1

824. (arm)
   20-COOH-LTB4 + ATP + CoA -> pmet_MA-R01248  (cytosol)
   Genes: Acsbg1 or Acsbg2 or Acsl1 or Acsl3 or Acsl4 or Acsl5 or Acsl6 or Meikin or Slc27a2

825. (No1)
   4.6296e-05 prot_Q99PU5 + pmet_MA-R01248 -> 20-CoA-20-oxo-LTB4 + AMP + PPi  (cytosol)
   Genes: Acsbg1

826. (reversible) (arm)
   20-CoA-20-oxo-LTB4 + AMP + PPi -> pmet_MA-R01248_REV  (cytosol)
   Genes: Acsbg1 or Acsbg2 or Acsl1 or Acsl3 or Acsl4 or Acsl5 or Acsl6 or Meikin or Slc27a2

827. (reversible) (No1)
   4.6296e-05 prot_Q99PU5 + pmet_MA-R01248_REV -> 20-COOH-LTB4 + ATP + CoA  (cytosol)
   Genes: Acsbg1

828. (reversible) (No2)
   4.6296e-05 prot_Q2XU92 + pmet_MA-R01248_REV -> 20-COOH-LTB4 + ATP + CoA  (cytosol)
   Genes: Acsbg2

829. (reversible) (No3)
   4.6296e-05 prot_P41216 + pmet_MA-R01248_REV -> 20-COOH-LTB4 + ATP + CoA  (cytosol)
   Genes: Acsl1

830. (reversible) (No4)
   4.6296e-05 prot_Q9CZW4 + pmet_MA-R01248_REV -> 20-COOH-LTB4 + ATP + CoA  (cytosol)
   Genes: Acsl3

831. (reversible) (No5)
   4.6296e-05 prot_Q9QUJ7 + pmet_MA-R01248_REV -> 20-COOH-LTB4 + ATP + CoA  (cytosol)
   Genes: Acsl4

832. (reversible) (No6)
   4.6296e-05 prot_Q8JZR0 + pmet_MA-R01248_REV -> 20-COOH-LTB4 + ATP + CoA  (cytosol)
   Genes: Acsl5

833. (reversible) (No7)
   4.6296e-05 prot_Q91WC3 + pmet_MA-R01248_REV -> 20-COOH-LTB4 + ATP + CoA  (cytosol)
   Genes: Acsl6

834. (reversible) (No8)
   4.6296e-05 prot_Q5F2C3 + pmet_MA-R01248_REV -> 20-COOH-LTB4 + ATP + CoA  (cytosol)
   Genes: Meikin

835. (reversible) (No9)
   4.6296e-05 prot_O35488 + pmet_MA-R01248_REV -> 20-COOH-LTB4 + ATP + CoA  (cytosol)
   Genes: Slc27a2

836. (No2)
   4.6296e-05 prot_Q2XU92 + pmet_MA-R01248 -> 20-CoA-20-oxo-LTB4 + AMP + PPi  (cytosol)
   Genes: Acsbg2

837. (No3)
   4.6296e-05 prot_P41216 + pmet_MA-R01248 -> 20-CoA-20-oxo-LTB4 + AMP + PPi  (cytosol)
   Genes: Acsl1

838. (No4)
   4.6296e-05 prot_Q9CZW4 + pmet_MA-R01248 -> 20-CoA-20-oxo-LTB4 + AMP + PPi  (cytosol)
   Genes: Acsl3

839. (No5)
   4.6296e-05 prot_Q9QUJ7 + pmet_MA-R01248 -> 20-CoA-20-oxo-LTB4 + AMP + PPi  (cytosol)
   Genes: Acsl4

840. (No6)
   4.6296e-05 prot_Q8JZR0 + pmet_MA-R01248 -> 20-CoA-20-oxo-LTB4 + AMP + PPi  (cytosol)
   Genes: Acsl5

841. (No7)
   4.6296e-05 prot_Q91WC3 + pmet_MA-R01248 -> 20-CoA-20-oxo-LTB4 + AMP + PPi  (cytosol)
   Genes: Acsl6

842. (No8)
   4.6296e-05 prot_Q5F2C3 + pmet_MA-R01248 -> 20-CoA-20-oxo-LTB4 + AMP + PPi  (cytosol)
   Genes: Meikin

843. (No9)
   4.6296e-05 prot_O35488 + pmet_MA-R01248 -> 20-CoA-20-oxo-LTB4 + AMP + PPi  (cytosol)
   Genes: Slc27a2

844. (reversible) (No2)
   7.9365e-05 prot_P47738 + pmet_MA-R01132_REV -> 20-COOH-LTB4 + 2 H+ + NADH  (cytosol)
   Genes: Aldh2

845. (reversible) (No3)
   7.9365e-05 prot_P47740 + pmet_MA-R01132_REV -> 20-COOH-LTB4 + 2 H+ + NADH  (cytosol)
   Genes: Aldh3a2

846. (reversible) (No4)
   7.9365e-05 prot_Q9DBF1 + pmet_MA-R01132_REV -> 20-COOH-LTB4 + 2 H+ + NADH  (cytosol)
   Genes: Aldh7a1

847. (reversible) (No5)
   7.9365e-05 prot_Q9JLJ2 + pmet_MA-R01132_REV -> 20-COOH-LTB4 + 2 H+ + NADH  (cytosol)
   Genes: Aldh9a1

848. (No2)
   0.013889 prot_Q9QYY9 + pmet_MA-R01129 -> 20-oxo-LTB4 + H+ + NADH  (cytosol)
   Genes: Adh4

849. (No3)
   0.00011111 prot_P28474 + pmet_MA-R01129 -> 20-oxo-LTB4 + H+ + NADH  (cytosol)
   Genes: Adh5

850. (No4)
   0.00038742 prot_Q64437 + pmet_MA-R01129 -> 20-oxo-LTB4 + H+ + NADH  (cytosol)
   Genes: Adh7

851. (No5)
   5.0505e-06 prot_Q8R0N6 + pmet_MA-R01129 -> 20-oxo-LTB4 + H+ + NADH  (cytosol)
   Genes: Adhfe1

852. (arm)
   20-OH-LTB4 + H+ + NADPH + O2 -> pmet_MA-R01137  (cytosol)
   Genes: Cyp4f14 or Cyp4f18 or Cyp4f39

853. (No1)
   0.00010808 prot_Q9EP75 + pmet_MA-R01137 -> 20-dihydroxy-LTB4 + H2O + NADP+  (cytosol)
   Genes: Cyp4f14

854. (arm)
   20-dihydroxy-LTB4 + H+ + NADPH + O2 -> pmet_MA-R01139  (cytosol)
   Genes: Cyp4f14 or Cyp4f18 or Cyp4f39

855. (No1)
   0.00010808 prot_Q9EP75 + pmet_MA-R01139 -> 20-trihydroxy-LTB4 + H2O + NADP+  (cytosol)
   Genes: Cyp4f14

856. (No2)
   0.00010808 prot_Q99N16 + pmet_MA-R01139 -> 20-trihydroxy-LTB4 + H2O + NADP+  (cytosol)
   Genes: Cyp4f18

857. (No2)
   0.00010808 prot_Q99N16 + pmet_MA-R01137 -> 20-dihydroxy-LTB4 + H2O + NADP+  (cytosol)
   Genes: Cyp4f18

858. (reversible) (No2)
   0.013889 prot_Q9QYY9 + pmet_MA-R01129_REV -> 20-OH-LTB4 + NAD+  (cytosol)
   Genes: Adh4

859. (reversible) (No3)
   8.0515e-06 prot_P28474 + pmet_MA-R01129_REV -> 20-OH-LTB4 + NAD+  (cytosol)
   Genes: Adh5

860. (reversible) (No4)
   1.292e-06 prot_Q64437 + pmet_MA-R01129_REV -> 20-OH-LTB4 + NAD+  (cytosol)
   Genes: Adh7

861. (reversible) (No5)
   6.7751e-06 prot_Q8R0N6 + pmet_MA-R01129_REV -> 20-OH-LTB4 + NAD+  (cytosol)
   Genes: Adhfe1

862. (No2)
   4.1152e-06 prot_P47738 + pmet_MA-R01132 -> 20-oxo-LTB4 + H2O + NAD+  (cytosol)
   Genes: Aldh2

863. (No3)
   4.1152e-06 prot_P47740 + pmet_MA-R01132 -> 20-oxo-LTB4 + H2O + NAD+  (cytosol)
   Genes: Aldh3a2

864. (No4)
   4.1152e-06 prot_Q9DBF1 + pmet_MA-R01132 -> 20-oxo-LTB4 + H2O + NAD+  (cytosol)
   Genes: Aldh7a1

865. (No5)
   4.1152e-06 prot_Q9JLJ2 + pmet_MA-R01132 -> 20-oxo-LTB4 + H2O + NAD+  (cytosol)
   Genes: Aldh9a1

866. (No2)
   1.1292e-06 prot_Q8K354 + pmet_MA-R01244 -> 20-COOH-LTB4 + H+ + NADPH  (cytosol)
   Genes: Cbr3

867. (No3)
   1.1292e-06 prot_Q99LB2 + pmet_MA-R01244 -> 20-COOH-LTB4 + H+ + NADPH  (cytosol)
   Genes: Dhrs4

868. MA-R01285
   10,11-dihydro-12-epi-LTB4 -> 10,11-dihydro-LTB4  (cytosol)

869. (reversible)
   10,11-dihydro-LTB4 -> 10,11-dihydro-12-epi-LTB4  (cytosol)

870. (arm)
   10,11-dihydro-12-epi-LTB4 + NADP+ -> pmet_MA-R01280  (cytosol)
   Genes: Cbr1 or Cbr3 or Dhrs4

871. (No1)
   1.1292e-06 prot_P48758 + pmet_MA-R01280 -> 10,11-dihydro-12-oxo-LTB4 + H+ + NADPH  (cytosol)
   Genes: Cbr1

872. (arm)
   10,11-dihydro-12-oxo-LTB4 + H+ + NADPH -> pmet_MA-R01231  (cytosol)
   Genes: Cbr1 or Cbr3 or Dhrs4

873. (No1)
   1.5518e-06 prot_P48758 + pmet_MA-R01231 -> 10,11-dihydro-LTB4 + NADP+  (cytosol)
   Genes: Cbr1

874. (arm)
   10,11-dihydro-LTB4 + H+ + NADPH + O2 -> pmet_MA-R01234  (cytosol)
   Genes: Cyp4f14 or Cyp4f18 or Cyp4f39

875. (No1)
   0.00010808 prot_Q9EP75 + pmet_MA-R01234 -> 20-OH-10,11-dihydro-LTB4 + H2O + NADP+  (cytosol)
   Genes: Cyp4f14

876. (arm)
   20-OH-10,11-dihydro-LTB4 + H+ + NADPH + O2 -> pmet_MA-R01236  (cytosol)
   Genes: Cyp4f14 or Cyp4f18 or Cyp4f39

877. (No1)
   0.00010808 prot_Q9EP75 + pmet_MA-R01236 -> 10,11-dihydro-20-dihydroxy-LTB4 + H2O + NADP+  (cytosol)
   Genes: Cyp4f14

878. (arm)
   10,11-dihydro-20-dihydroxy-LTB4 + H+ + NADPH + O2 -> pmet_MA-R01238  (cytosol)
   Genes: Cyp4f14 or Cyp4f18 or Cyp4f39

879. (No1)
   0.00010808 prot_Q9EP75 + pmet_MA-R01238 -> 10,11-dihydro-20-trihydroxy-LTB4 + H2O + NADP+  (cytosol)
   Genes: Cyp4f14

880. (No2)
   0.00010808 prot_Q99N16 + pmet_MA-R01238 -> 10,11-dihydro-20-trihydroxy-LTB4 + H2O + NADP+  (cytosol)
   Genes: Cyp4f18

881. (No2)
   0.00010808 prot_Q99N16 + pmet_MA-R01236 -> 10,11-dihydro-20-dihydroxy-LTB4 + H2O + NADP+  (cytosol)
   Genes: Cyp4f18

882. (No2)
   0.00010808 prot_Q99N16 + pmet_MA-R01234 -> 20-OH-10,11-dihydro-LTB4 + H2O + NADP+  (cytosol)
   Genes: Cyp4f18

883. (reversible) (arm)
   10,11-dihydro-LTB4 + ATP + CoA -> pmet_MA-R01263_REV  (cytosol)
   Genes: Acsbg1 or Acsbg2 or Acsl1 or Acsl3 or Acsl4 or Acsl5 or Acsl6 or Meikin or Slc27a2

884. (reversible) (No1)
   4.6296e-05 prot_Q99PU5 + pmet_MA-R01263_REV -> 10,11-dihydro-LTB4-CoA + AMP + PPi  (cytosol)
   Genes: Acsbg1

885. (arm)
   10,11-dihydro-LTB4-CoA + AMP + PPi -> pmet_MA-R01263  (cytosol)
   Genes: Acsbg1 or Acsbg2 or Acsl1 or Acsl3 or Acsl4 or Acsl5 or Acsl6 or Meikin or Slc27a2

886. (No1)
   4.6296e-05 prot_Q99PU5 + pmet_MA-R01263 -> 10,11-dihydro-LTB4 + ATP + CoA  (cytosol)
   Genes: Acsbg1

887. (No2)
   4.6296e-05 prot_Q2XU92 + pmet_MA-R01263 -> 10,11-dihydro-LTB4 + ATP + CoA  (cytosol)
   Genes: Acsbg2

888. (No3)
   4.6296e-05 prot_P41216 + pmet_MA-R01263 -> 10,11-dihydro-LTB4 + ATP + CoA  (cytosol)
   Genes: Acsl1

889. (No4)
   4.6296e-05 prot_Q9CZW4 + pmet_MA-R01263 -> 10,11-dihydro-LTB4 + ATP + CoA  (cytosol)
   Genes: Acsl3

890. (No5)
   4.6296e-05 prot_Q9QUJ7 + pmet_MA-R01263 -> 10,11-dihydro-LTB4 + ATP + CoA  (cytosol)
   Genes: Acsl4

891. (No6)
   4.6296e-05 prot_Q8JZR0 + pmet_MA-R01263 -> 10,11-dihydro-LTB4 + ATP + CoA  (cytosol)
   Genes: Acsl5

892. (No7)
   4.6296e-05 prot_Q91WC3 + pmet_MA-R01263 -> 10,11-dihydro-LTB4 + ATP + CoA  (cytosol)
   Genes: Acsl6

893. (No8)
   4.6296e-05 prot_Q5F2C3 + pmet_MA-R01263 -> 10,11-dihydro-LTB4 + ATP + CoA  (cytosol)
   Genes: Meikin

894. (No9)
   4.6296e-05 prot_O35488 + pmet_MA-R01263 -> 10,11-dihydro-LTB4 + ATP + CoA  (cytosol)
   Genes: Slc27a2

895. (reversible) (No2)
   4.6296e-05 prot_Q2XU92 + pmet_MA-R01263_REV -> 10,11-dihydro-LTB4-CoA + AMP + PPi  (cytosol)
   Genes: Acsbg2

896. (reversible) (No3)
   4.6296e-05 prot_P41216 + pmet_MA-R01263_REV -> 10,11-dihydro-LTB4-CoA + AMP + PPi  (cytosol)
   Genes: Acsl1

897. (reversible) (No4)
   4.6296e-05 prot_Q9CZW4 + pmet_MA-R01263_REV -> 10,11-dihydro-LTB4-CoA + AMP + PPi  (cytosol)
   Genes: Acsl3

898. (reversible) (No5)
   4.6296e-05 prot_Q9QUJ7 + pmet_MA-R01263_REV -> 10,11-dihydro-LTB4-CoA + AMP + PPi  (cytosol)
   Genes: Acsl4

899. (reversible) (No6)
   4.6296e-05 prot_Q8JZR0 + pmet_MA-R01263_REV -> 10,11-dihydro-LTB4-CoA + AMP + PPi  (cytosol)
   Genes: Acsl5

900. (reversible) (No7)
   4.6296e-05 prot_Q91WC3 + pmet_MA-R01263_REV -> 10,11-dihydro-LTB4-CoA + AMP + PPi  (cytosol)
   Genes: Acsl6

901. (reversible) (No8)
   4.6296e-05 prot_Q5F2C3 + pmet_MA-R01263_REV -> 10,11-dihydro-LTB4-CoA + AMP + PPi  (cytosol)
   Genes: Meikin

902. (reversible) (No9)
   4.6296e-05 prot_O35488 + pmet_MA-R01263_REV -> 10,11-dihydro-LTB4-CoA + AMP + PPi  (cytosol)
   Genes: Slc27a2

903. (No2)
   1.5518e-06 prot_Q8K354 + pmet_MA-R01231 -> 10,11-dihydro-LTB4 + NADP+  (cytosol)
   Genes: Cbr3

904. (No3)
   1.5518e-06 prot_Q99LB2 + pmet_MA-R01231 -> 10,11-dihydro-LTB4 + NADP+  (cytosol)
   Genes: Dhrs4

905. (reversible) (arm)
   10,11-dihydro-12-oxo-LTB4 + H+ + NADPH -> pmet_MA-R01280_REV  (cytosol)
   Genes: Cbr1 or Cbr3 or Dhrs4

906. (reversible) (No1)
   1.5518e-06 prot_P48758 + pmet_MA-R01280_REV -> 10,11-dihydro-12-epi-LTB4 + NADP+  (cytosol)
   Genes: Cbr1

907. (reversible) (No2)
   1.5518e-06 prot_Q8K354 + pmet_MA-R01280_REV -> 10,11-dihydro-12-epi-LTB4 + NADP+  (cytosol)
   Genes: Cbr3

908. (reversible) (No3)
   1.5518e-06 prot_Q99LB2 + pmet_MA-R01280_REV -> 10,11-dihydro-12-epi-LTB4 + NADP+  (cytosol)
   Genes: Dhrs4

909. (No2)
   1.1292e-06 prot_Q8K354 + pmet_MA-R01280 -> 10,11-dihydro-12-oxo-LTB4 + H+ + NADPH  (cytosol)
   Genes: Cbr3

910. (No3)
   1.1292e-06 prot_Q99LB2 + pmet_MA-R01280 -> 10,11-dihydro-12-oxo-LTB4 + H+ + NADPH  (cytosol)
   Genes: Dhrs4

911. (arm)
   H2O + leukotriene A4 -> pmet_MA-R01080  (cytosol)
   Genes: Lta4h or Rnpep

912. (No1)
   0.00030864 prot_P24527 + pmet_MA-R01080 -> leukotriene B4  (cytosol)
   Genes: Lta4h

913. (arm)
   leukotriene B4 + NAD+ -> pmet_MA-R01100  (cytosol)
   Genes: Cbr1 or Cbr3 or Dhrs4

914. (No1)
   1.1292e-06 prot_P48758 + pmet_MA-R01100 -> 12-keto-LTB4 + H+ + NADH  (cytosol)
   Genes: Cbr1

915. (arm)
   12-keto-LTB4 + H+ + NADPH + O2 -> pmet_MA-R01107  (cytosol)
   Genes: Cyp4f14 or Cyp4f18 or Cyp4f39

916. (No1)
   0.00010808 prot_Q9EP75 + pmet_MA-R01107 -> 12-oxo-20-hydroxy-LTB4 + H2O + NADP+  (cytosol)
   Genes: Cyp4f14

917. (arm)
   12-oxo-20-hydroxy-LTB4 + H+ + NADPH + O2 -> pmet_MA-R01109  (cytosol)
   Genes: Cyp4f14 or Cyp4f18 or Cyp4f39

918. (No1)
   0.00010808 prot_Q9EP75 + pmet_MA-R01109 -> 12-oxo-20-dihydroxy-LTB4 + H2O + NADP+  (cytosol)
   Genes: Cyp4f14

919. (No2)
   0.00010808 prot_Q99N16 + pmet_MA-R01109 -> 12-oxo-20-dihydroxy-LTB4 + H2O + NADP+  (cytosol)
   Genes: Cyp4f18

920. (No2)
   0.00010808 prot_Q99N16 + pmet_MA-R01107 -> 12-oxo-20-hydroxy-LTB4 + H2O + NADP+  (cytosol)
   Genes: Cyp4f18

921. (arm)
   12-keto-LTB4 + GSH -> pmet_MA-R01119  (cytosol)
   Genes: Gsta1 or Gsta2 or Gstk1 or Gstm2 or Gstm4 or Gstm5 or Gstm7 or Gsto1 or Gsto2 or Gstp1 or Gstp2 or Gstt2 or Gstz1 or Hpgds or Mgst1 or Mgst2 or Mgst3 or Ptges

922. (No1)
   2.0276e-07 prot_P13745 + pmet_MA-R01119 -> 12-oxo-c-LTB3  (cytosol)
   Genes: Gsta1

923. (reversible) (arm)
   12-oxo-c-LTB3 -> pmet_MA-R01119_REV  (cytosol)
   Genes: Gsta1 or Gsta2 or Gstk1 or Gstm2 or Gstm4 or Gstm5 or Gstm7 or Gsto1 or Gsto2 or Gstp1 or Gstp2 or Gstt2 or Gstz1 or Hpgds or Mgst1 or Mgst2 or Mgst3 or Ptges

924. (reversible) (No1)
   1.2151e-07 prot_P13745 + pmet_MA-R01119_REV -> 12-keto-LTB4 + GSH  (cytosol)
   Genes: Gsta1

925. (arm)
   12-keto-LTB4 + H+ + NADH -> pmet_MA-R01228  (cytosol)
   Genes: Hsd17b12 or Ptgr1 or Tecrl

926. (No1)
   6.6138e-05 prot_O70503 + pmet_MA-R01228 -> 10,11-dihydro-12-oxo-LTB4 + NAD+  (cytosol)
   Genes: Hsd17b12

927. (No2)
   0.0011111 prot_Q91YR9 + pmet_MA-R01228 -> 10,11-dihydro-12-oxo-LTB4 + NAD+  (cytosol)
   Genes: Ptgr1

928. (No3)
   4.9603e-05 prot_Q8BFZ1 + pmet_MA-R01228 -> 10,11-dihydro-12-oxo-LTB4 + NAD+  (cytosol)
   Genes: Tecrl

929. (No1)
   GSH + leukotriene A4 + 3.4294e-06 prot_Q60860 -> leukotriene C4  (cytosol)
   Genes: Ltc4s

930. (arm)
   H2O + leukotriene C4 -> pmet_MA-R04796  (cytosol)
   Genes: Ggt1 or Ggt5 or Ggt6 or Ggt7

931. (No1)
   2.2222e-07 prot_Q60928 + pmet_MA-R04796 -> glutamate + LTD4  (cytosol)
   Genes: Ggt1

932. (No2)
   2.2222e-07 prot_Q9Z2A9 + pmet_MA-R04796 -> glutamate + LTD4  (cytosol)
   Genes: Ggt5

933. (No3)
   2.2222e-07 prot_Q6PDE7 + pmet_MA-R04796 -> glutamate + LTD4  (cytosol)
   Genes: Ggt6

934. (No4)
   2.2222e-07 prot_Q99JP7 + pmet_MA-R04796 -> glutamate + LTD4  (cytosol)
   Genes: Ggt7

935. (reversible) (No2)
   1.2151e-07 prot_P10648 + pmet_MA-R01119_REV -> 12-keto-LTB4 + GSH  (cytosol)
   Genes: Gsta2

936. (reversible) (No3)
   1.2151e-07 prot_Q9DCM2 + pmet_MA-R01119_REV -> 12-keto-LTB4 + GSH  (cytosol)
   Genes: Gstk1

937. (reversible) (No4)
   1.2151e-07 prot_P15626 + pmet_MA-R01119_REV -> 12-keto-LTB4 + GSH  (cytosol)
   Genes: Gstm2

938. (reversible) (No5)
   1.2151e-07 prot_Q8R5I6 + pmet_MA-R01119_REV -> 12-keto-LTB4 + GSH  (cytosol)
   Genes: Gstm4

939. (reversible) (No6)
   1.2151e-07 prot_O35660 + pmet_MA-R01119_REV -> 12-keto-LTB4 + GSH  (cytosol)
   Genes: Gstm5

940. (reversible) (No7)
   1.2151e-07 prot_O09131 + pmet_MA-R01119_REV -> 12-keto-LTB4 + GSH  (cytosol)
   Genes: Gstm7

941. (reversible) (No8)
   1.2151e-07 prot_Q8K2Q2 + pmet_MA-R01119_REV -> 12-keto-LTB4 + GSH  (cytosol)
   Genes: Gsto1

942. (reversible) (No9)
   1.2151e-07 prot_P19157 + pmet_MA-R01119_REV -> 12-keto-LTB4 + GSH  (cytosol)
   Genes: Gsto2

943. (reversible) (No10)
   1.2151e-07 prot_P46425 + pmet_MA-R01119_REV -> 12-keto-LTB4 + GSH  (cytosol)
   Genes: Gstp1

944. (reversible) (No11)
   1.2151e-07 prot_Q61133 + pmet_MA-R01119_REV -> 12-keto-LTB4 + GSH  (cytosol)
   Genes: Gstp2

945. (reversible) (No12)
   1.2151e-07 prot_Q9WVL0 + pmet_MA-R01119_REV -> 12-keto-LTB4 + GSH  (cytosol)
   Genes: Gstt2

946. (reversible) (No13)
   1.2151e-07 prot_Q9JHF7 + pmet_MA-R01119_REV -> 12-keto-LTB4 + GSH  (cytosol)
   Genes: Gstz1

947. (reversible) (No14)
   1.2151e-07 prot_Q91VS7 + pmet_MA-R01119_REV -> 12-keto-LTB4 + GSH  (cytosol)
   Genes: Hpgds

948. (reversible) (No15)
   1.2151e-07 prot_A2RST1 + pmet_MA-R01119_REV -> 12-keto-LTB4 + GSH  (cytosol)
   Genes: Mgst1

949. (reversible) (No16)
   0.0011111 prot_Q9CPU4 + pmet_MA-R01119_REV -> 12-keto-LTB4 + GSH  (cytosol)
   Genes: Mgst2

950. (reversible) (No17)
   1.2151e-07 prot_Q9JM51 + pmet_MA-R01119_REV -> 12-keto-LTB4 + GSH  (cytosol)
   Genes: Mgst3

951. (reversible) (arm)
   12-oxo-c-LTB3 + H+ + NADPH -> pmet_MA-R01123_REV  (cytosol)
   Genes: Cbr1 or Cbr3 or Dhrs4

952. (reversible) (No1)
   1.5518e-06 prot_P48758 + pmet_MA-R01123_REV -> 10,11-dihydro-12R-hydroxy-LTC4 + NADP+  (cytosol)
   Genes: Cbr1

953. (arm)
   10,11-dihydro-12R-hydroxy-LTC4 + NADP+ -> pmet_MA-R01123  (cytosol)
   Genes: Cbr1 or Cbr3 or Dhrs4

954. (No1)
   1.1292e-06 prot_P48758 + pmet_MA-R01123 -> 12-oxo-c-LTB3 + H+ + NADPH  (cytosol)
   Genes: Cbr1

955. (No2)
   1.1292e-06 prot_Q8K354 + pmet_MA-R01123 -> 12-oxo-c-LTB3 + H+ + NADPH  (cytosol)
   Genes: Cbr3

956. (No3)
   1.1292e-06 prot_Q99LB2 + pmet_MA-R01123 -> 12-oxo-c-LTB3 + H+ + NADPH  (cytosol)
   Genes: Dhrs4

957. (reversible) (No2)
   1.5518e-06 prot_Q8K354 + pmet_MA-R01123_REV -> 10,11-dihydro-12R-hydroxy-LTC4 + NADP+  (cytosol)
   Genes: Cbr3

958. (reversible) (No3)
   1.5518e-06 prot_Q99LB2 + pmet_MA-R01123_REV -> 10,11-dihydro-12R-hydroxy-LTC4 + NADP+  (cytosol)
   Genes: Dhrs4

959. (No2)
   2.0276e-07 prot_P10648 + pmet_MA-R01119 -> 12-oxo-c-LTB3  (cytosol)
   Genes: Gsta2

960. (No3)
   2.0276e-07 prot_Q9DCM2 + pmet_MA-R01119 -> 12-oxo-c-LTB3  (cytosol)
   Genes: Gstk1

961. (No4)
   2.0276e-07 prot_P15626 + pmet_MA-R01119 -> 12-oxo-c-LTB3  (cytosol)
   Genes: Gstm2

962. (No5)
   2.0276e-07 prot_Q8R5I6 + pmet_MA-R01119 -> 12-oxo-c-LTB3  (cytosol)
   Genes: Gstm4

963. (No6)
   2.0276e-07 prot_O35660 + pmet_MA-R01119 -> 12-oxo-c-LTB3  (cytosol)
   Genes: Gstm5

964. (No7)
   2.0276e-07 prot_O09131 + pmet_MA-R01119 -> 12-oxo-c-LTB3  (cytosol)
   Genes: Gstm7

965. (No8)
   2.0276e-07 prot_Q8K2Q2 + pmet_MA-R01119 -> 12-oxo-c-LTB3  (cytosol)
   Genes: Gsto1

966. (No9)
   2.0276e-07 prot_P19157 + pmet_MA-R01119 -> 12-oxo-c-LTB3  (cytosol)
   Genes: Gsto2

967. (No10)
   2.0276e-07 prot_P46425 + pmet_MA-R01119 -> 12-oxo-c-LTB3  (cytosol)
   Genes: Gstp1

968. (No11)
   2.0276e-07 prot_Q61133 + pmet_MA-R01119 -> 12-oxo-c-LTB3  (cytosol)
   Genes: Gstp2

969. (No12)
   2.0276e-07 prot_Q9WVL0 + pmet_MA-R01119 -> 12-oxo-c-LTB3  (cytosol)
   Genes: Gstt2

970. (No13)
   2.0276e-07 prot_Q9JHF7 + pmet_MA-R01119 -> 12-oxo-c-LTB3  (cytosol)
   Genes: Gstz1

971. (No14)
   2.0276e-07 prot_Q91VS7 + pmet_MA-R01119 -> 12-oxo-c-LTB3  (cytosol)
   Genes: Hpgds

972. (No15)
   2.0276e-07 prot_A2RST1 + pmet_MA-R01119 -> 12-oxo-c-LTB3  (cytosol)
   Genes: Mgst1

973. (No16)
   6.8033e-07 prot_Q9CPU4 + pmet_MA-R01119 -> 12-oxo-c-LTB3  (cytosol)
   Genes: Mgst2

974. (No17)
   2.0276e-07 prot_Q9JM51 + pmet_MA-R01119 -> 12-oxo-c-LTB3  (cytosol)
   Genes: Mgst3

975. (No2)
   1.1292e-06 prot_Q8K354 + pmet_MA-R01100 -> 12-keto-LTB4 + H+ + NADH  (cytosol)
   Genes: Cbr3

976. (No3)
   1.1292e-06 prot_Q99LB2 + pmet_MA-R01100 -> 12-keto-LTB4 + H+ + NADH  (cytosol)
   Genes: Dhrs4

977. (arm)
   H+ + leukotriene B4 + NADPH + O2 -> pmet_MA-R01126  (cytosol)
   Genes: Cyp4f14 or Cyp4f18 or Cyp4f39

978. (No1)
   0.00010808 prot_Q9EP75 + pmet_MA-R01126 -> 20-OH-LTB4 + H2O + NADP+  (cytosol)
   Genes: Cyp4f14

979. (No2)
   0.00010808 prot_Q99N16 + pmet_MA-R01126 -> 20-OH-LTB4 + H2O + NADP+  (cytosol)
   Genes: Cyp4f18

980. (No2)
   pmet_MA-R01080 + 3.9968e-06 prot_Q8VCT3 -> leukotriene B4  (cytosol)
   Genes: Rnpep

981. (arm)
   CoA + H+ + N-acetyl-LTE4 -> pmet_MA-R01088  (cytosol)
   Genes: Dgat2l6 or Esco1 or Esco2 or Glyatl3 or Hhat or Lclat1 or Lipt1 or Lpcat1 or Lpcat2 or Lpcat3 or Lpcat4 or Lpgat1 or Mboat1 or Mboat2 or Mboat4 or Mboat7 or Naa10 or Naa20 or Naa40 or Naa50 or Naa60 or Naa80 or Nat10 or Nat14 or Nat8 or Nat9 or Pla2g15 or Pnpla3 or Porcn or Satl1 or Sh3glb1 or Ykt6 or Zdhhc1 or Zdhhc11 or Zdhhc12 or Zdhhc13 or Zdhhc14 or Zdhhc15 or Zdhhc16 or Zdhhc17 or Zdhhc18 or Zdhhc19 or Zdhhc2 or Zdhhc20 or Zdhhc21 or Zdhhc22 or Zdhhc23 or Zdhhc24 or Zdhhc3 or Zdhhc4 or Zdhhc5 or Zdhhc6 or Zdhhc7 or Zdhhc8 or Zdhhc9

982. (No1)
   pmet_MA-R01088 + 2.8461e-06 prot_A2ADU8 -> acetyl-CoA + leukotriene E4  (cytosol)
   Genes: Dgat2l6

983. (reversible) (arm)
   acetyl-CoA + leukotriene E4 -> pmet_MA-R01088_REV  (cytosol)
   Genes: Dgat2l6 or Esco1 or Esco2 or Glyatl3 or Hhat or Lclat1 or Lipt1 or Lpcat1 or Lpcat2 or Lpcat3 or Lpcat4 or Lpgat1 or Mboat1 or Mboat2 or Mboat4 or Mboat7 or Naa10 or Naa20 or Naa40 or Naa50 or Naa60 or Naa80 or Nat10 or Nat14 or Nat8 or Nat9 or Pla2g15 or Pnpla3 or Porcn or Satl1 or Sh3glb1 or Ykt6 or Zdhhc1 or Zdhhc11 or Zdhhc12 or Zdhhc13 or Zdhhc14 or Zdhhc15 or Zdhhc16 or Zdhhc17 or Zdhhc18 or Zdhhc19 or Zdhhc2 or Zdhhc20 or Zdhhc21 or Zdhhc22 or Zdhhc23 or Zdhhc24 or Zdhhc3 or Zdhhc4 or Zdhhc5 or Zdhhc6 or Zdhhc7 or Zdhhc8 or Zdhhc9

984. (reversible) (No1)
   2.8461e-06 prot_A2ADU8 + pmet_MA-R01088_REV -> CoA + H+ + N-acetyl-LTE4  (cytosol)
   Genes: Dgat2l6

985. (reversible) (No2)
   2.8461e-06 prot_Q69Z69 + pmet_MA-R01088_REV -> CoA + H+ + N-acetyl-LTE4  (cytosol)
   Genes: Esco1

986. (reversible) (No3)
   2.8461e-06 prot_Q8CIB9 + pmet_MA-R01088_REV -> CoA + H+ + N-acetyl-LTE4  (cytosol)
   Genes: Esco2

987. (reversible) (No4)
   0.00034722 prot_E9Q5L8 + pmet_MA-R01088_REV -> CoA + H+ + N-acetyl-LTE4  (cytosol)
   Genes: Glyatl3

988. (reversible) (No5)
   2.8461e-06 prot_Q8BMT9 + pmet_MA-R01088_REV -> CoA + H+ + N-acetyl-LTE4  (cytosol)
   Genes: Hhat

989. (reversible) (No6)
   2.8461e-06 prot_Q3UN02 + pmet_MA-R01088_REV -> CoA + H+ + N-acetyl-LTE4  (cytosol)
   Genes: Lclat1

990. (reversible) (No7)
   2.8461e-06 prot_Q8VCM4 + pmet_MA-R01088_REV -> CoA + H+ + N-acetyl-LTE4  (cytosol)
   Genes: Lipt1

991. (reversible) (No8)
   2.8461e-06 prot_Q3TFD2 + pmet_MA-R01088_REV -> CoA + H+ + N-acetyl-LTE4  (cytosol)
   Genes: Lpcat1

992. (reversible) (No9)
   2.8461e-06 prot_Q8BYI6 + pmet_MA-R01088_REV -> CoA + H+ + N-acetyl-LTE4  (cytosol)
   Genes: Lpcat2

993. (reversible) (No10)
   2.8461e-06 prot_Q91V01 + pmet_MA-R01088_REV -> CoA + H+ + N-acetyl-LTE4  (cytosol)
   Genes: Lpcat3

994. (reversible) (No11)
   2.8461e-06 prot_Q8R3I2 + pmet_MA-R01088_REV -> CoA + H+ + N-acetyl-LTE4  (cytosol)
   Genes: Lpcat4

995. (reversible) (No12)
   2.8461e-06 prot_Q91YX5 + pmet_MA-R01088_REV -> CoA + H+ + N-acetyl-LTE4  (cytosol)
   Genes: Lpgat1

996. (reversible) (No13)
   2.8461e-06 prot_Q8BH98 + pmet_MA-R01088_REV -> CoA + H+ + N-acetyl-LTE4  (cytosol)
   Genes: Mboat1

997. (reversible) (No14)
   2.8461e-06 prot_P0C7A3 + pmet_MA-R01088_REV -> CoA + H+ + N-acetyl-LTE4  (cytosol)
   Genes: Mboat2

998. (reversible) (No15)
   2.8461e-06 prot_Q8CHK3 + pmet_MA-R01088_REV -> CoA + H+ + N-acetyl-LTE4  (cytosol)
   Genes: Mboat4

999. (reversible) (No16)
   2.8461e-06 prot_Q9QY36 + pmet_MA-R01088_REV -> CoA + H+ + N-acetyl-LTE4  (cytosol)
   Genes: Mboat7

1000. (reversible) (No17)
   0.0015432 prot_P61600 + pmet_MA-R01088_REV -> CoA + H+ + N-acetyl-LTE4  (cytosol)
   Genes: Naa10

1001. (reversible) (No18)
   2.8461e-06 prot_Q8VE10 + pmet_MA-R01088_REV -> CoA + H+ + N-acetyl-LTE4  (cytosol)
   Genes: Naa20

1002. (reversible) (No19)
   0.0015432 prot_Q6PGB6 + pmet_MA-R01088_REV -> CoA + H+ + N-acetyl-LTE4  (cytosol)
   Genes: Naa40

1003. (reversible) (No20)
   2.3148e-05 prot_Q9DBU2 + pmet_MA-R01088_REV -> CoA + H+ + N-acetyl-LTE4  (cytosol)
   Genes: Naa50

1004. (reversible) (No21)
   2.8461e-06 prot_Q9R123 + pmet_MA-R01088_REV -> CoA + H+ + N-acetyl-LTE4  (cytosol)
   Genes: Naa60

1005. (reversible) (No22)
   2.8461e-06 prot_Q8K224 + pmet_MA-R01088_REV -> CoA + H+ + N-acetyl-LTE4  (cytosol)
   Genes: Naa80

1006. (reversible) (No23)
   2.8461e-06 prot_Q8BVG8 + pmet_MA-R01088_REV -> CoA + H+ + N-acetyl-LTE4  (cytosol)
   Genes: Nat10

1007. (reversible) (No24)
   2.8461e-06 prot_Q9JIY7 + pmet_MA-R01088_REV -> CoA + H+ + N-acetyl-LTE4  (cytosol)
   Genes: Nat14

1008. (reversible) (No25)
   2.8461e-06 prot_Q3UG98 + pmet_MA-R01088_REV -> CoA + H+ + N-acetyl-LTE4  (cytosol)
   Genes: Nat8

1009. (reversible) (No26)
   6.4152e-06 prot_Q8VEB4 + pmet_MA-R01088_REV -> CoA + H+ + N-acetyl-LTE4  (cytosol)
   Genes: Nat9

1010. (reversible) (No27)
   6.4107e-08 prot_Q91WW7 + pmet_MA-R01088_REV -> CoA + H+ + N-acetyl-LTE4  (cytosol)
   Genes: Pla2g15

1011. (reversible) (No28)
   2.8461e-06 prot_Q9JJJ7 + pmet_MA-R01088_REV -> CoA + H+ + N-acetyl-LTE4  (cytosol)
   Genes: Pnpla3

1012. (reversible) (No29)
   2.8461e-06 prot_Q9D5N8 + pmet_MA-R01088_REV -> CoA + H+ + N-acetyl-LTE4  (cytosol)
   Genes: Porcn

1013. (reversible) (No30)
   2.8461e-06 prot_Q9JK48 + pmet_MA-R01088_REV -> CoA + H+ + N-acetyl-LTE4  (cytosol)
   Genes: Satl1

1014. (reversible) (No31)
   2.8461e-06 prot_Q9CQW1 + pmet_MA-R01088_REV -> CoA + H+ + N-acetyl-LTE4  (cytosol)
   Genes: Sh3glb1

1015. (reversible) (No32)
   2.8461e-06 prot_Q8R0N9 + pmet_MA-R01088_REV -> CoA + H+ + N-acetyl-LTE4  (cytosol)
   Genes: Ykt6

1016. (reversible) (No33)
   2.8461e-06 prot_Q14AK4 + pmet_MA-R01088_REV -> CoA + H+ + N-acetyl-LTE4  (cytosol)
   Genes: Zdhhc1

1017. (reversible) (No34)
   2.8461e-06 prot_Q8VC90 + pmet_MA-R01088_REV -> CoA + H+ + N-acetyl-LTE4  (cytosol)
   Genes: Zdhhc11

1018. (reversible) (No35)
   2.8461e-06 prot_Q9CWU2 + pmet_MA-R01088_REV -> CoA + H+ + N-acetyl-LTE4  (cytosol)
   Genes: Zdhhc12

1019. (reversible) (No36)
   2.8461e-06 prot_Q8BQQ1 + pmet_MA-R01088_REV -> CoA + H+ + N-acetyl-LTE4  (cytosol)
   Genes: Zdhhc13

1020. (reversible) (No37)
   2.8461e-06 prot_Q8BGJ0 + pmet_MA-R01088_REV -> CoA + H+ + N-acetyl-LTE4  (cytosol)
   Genes: Zdhhc14

1021. (reversible) (No38)
   2.8461e-06 prot_Q9ESG8 + pmet_MA-R01088_REV -> CoA + H+ + N-acetyl-LTE4  (cytosol)
   Genes: Zdhhc15

1022. (reversible) (No39)
   2.8461e-06 prot_Q80TN5 + pmet_MA-R01088_REV -> CoA + H+ + N-acetyl-LTE4  (cytosol)
   Genes: Zdhhc16

1023. (reversible) (No40)
   2.8461e-06 prot_Q5Y5T2 + pmet_MA-R01088_REV -> CoA + H+ + N-acetyl-LTE4  (cytosol)
   Genes: Zdhhc17

1024. (reversible) (No41)
   2.8461e-06 prot_Q810M5 + pmet_MA-R01088_REV -> CoA + H+ + N-acetyl-LTE4  (cytosol)
   Genes: Zdhhc18

1025. (reversible) (No42)
   2.8461e-06 prot_P59267 + pmet_MA-R01088_REV -> CoA + H+ + N-acetyl-LTE4  (cytosol)
   Genes: Zdhhc19

1026. (reversible) (No43)
   2.8461e-06 prot_Q5Y5T1 + pmet_MA-R01088_REV -> CoA + H+ + N-acetyl-LTE4  (cytosol)
   Genes: Zdhhc2

1027. (reversible) (No44)
   2.8461e-06 prot_Q9D270 + pmet_MA-R01088_REV -> CoA + H+ + N-acetyl-LTE4  (cytosol)
   Genes: Zdhhc20

1028. (reversible) (No45)
   2.8461e-06 prot_A0PK84 + pmet_MA-R01088_REV -> CoA + H+ + N-acetyl-LTE4  (cytosol)
   Genes: Zdhhc21

1029. (reversible) (No46)
   2.8461e-06 prot_Q5Y5T3 + pmet_MA-R01088_REV -> CoA + H+ + N-acetyl-LTE4  (cytosol)
   Genes: Zdhhc22

1030. (reversible) (No47)
   2.8461e-06 prot_Q6IR37 + pmet_MA-R01088_REV -> CoA + H+ + N-acetyl-LTE4  (cytosol)
   Genes: Zdhhc23

1031. (reversible) (No48)
   2.8461e-06 prot_Q8R173 + pmet_MA-R01088_REV -> CoA + H+ + N-acetyl-LTE4  (cytosol)
   Genes: Zdhhc24

1032. (reversible) (No49)
   2.8461e-06 prot_Q9D6H5 + pmet_MA-R01088_REV -> CoA + H+ + N-acetyl-LTE4  (cytosol)
   Genes: Zdhhc3

1033. (reversible) (No50)
   2.8461e-06 prot_Q8VDZ4 + pmet_MA-R01088_REV -> CoA + H+ + N-acetyl-LTE4  (cytosol)
   Genes: Zdhhc4

1034. (No2)
   pmet_MA-R01088 + 2.8461e-06 prot_Q69Z69 -> acetyl-CoA + leukotriene E4  (cytosol)
   Genes: Esco1

1035. (No3)
   pmet_MA-R01088 + 2.8461e-06 prot_Q8CIB9 -> acetyl-CoA + leukotriene E4  (cytosol)
   Genes: Esco2

1036. (No4)
   pmet_MA-R01088 + 1.8519e-05 prot_E9Q5L8 -> acetyl-CoA + leukotriene E4  (cytosol)
   Genes: Glyatl3

1037. (No5)
   pmet_MA-R01088 + 2.8461e-06 prot_Q8BMT9 -> acetyl-CoA + leukotriene E4  (cytosol)
   Genes: Hhat

1038. (No6)
   pmet_MA-R01088 + 2.8461e-06 prot_Q3UN02 -> acetyl-CoA + leukotriene E4  (cytosol)
   Genes: Lclat1

1039. (No7)
   2.8461e-06 prot_Q8VCM4 + pmet_MA-R01088 -> acetyl-CoA + leukotriene E4  (cytosol)
   Genes: Lipt1

1040. (No8)
   pmet_MA-R01088 + 2.8461e-06 prot_Q3TFD2 -> acetyl-CoA + leukotriene E4  (cytosol)
   Genes: Lpcat1

1041. (No9)
   pmet_MA-R01088 + 2.8461e-06 prot_Q8BYI6 -> acetyl-CoA + leukotriene E4  (cytosol)
   Genes: Lpcat2

1042. (No10)
   pmet_MA-R01088 + 2.8461e-06 prot_Q91V01 -> acetyl-CoA + leukotriene E4  (cytosol)
   Genes: Lpcat3

1043. (No11)
   pmet_MA-R01088 + 2.8461e-06 prot_Q8R3I2 -> acetyl-CoA + leukotriene E4  (cytosol)
   Genes: Lpcat4

1044. (No12)
   pmet_MA-R01088 + 2.8461e-06 prot_Q91YX5 -> acetyl-CoA + leukotriene E4  (cytosol)
   Genes: Lpgat1

1045. (No13)
   pmet_MA-R01088 + 2.8461e-06 prot_Q8BH98 -> acetyl-CoA + leukotriene E4  (cytosol)
   Genes: Mboat1

1046. (No14)
   pmet_MA-R01088 + 2.8461e-06 prot_P0C7A3 -> acetyl-CoA + leukotriene E4  (cytosol)
   Genes: Mboat2

1047. (No15)
   pmet_MA-R01088 + 2.8461e-06 prot_Q8CHK3 -> acetyl-CoA + leukotriene E4  (cytosol)
   Genes: Mboat4

1048. (No16)
   2.8461e-06 prot_Q9QY36 + pmet_MA-R01088 -> acetyl-CoA + leukotriene E4  (cytosol)
   Genes: Mboat7

1049. (No17)
   0.0015432 prot_P61600 + pmet_MA-R01088 -> acetyl-CoA + leukotriene E4  (cytosol)
   Genes: Naa10

1050. (No18)
   pmet_MA-R01088 + 2.8461e-06 prot_Q8VE10 -> acetyl-CoA + leukotriene E4  (cytosol)
   Genes: Naa20

1051. (No19)
   pmet_MA-R01088 + 0.0015432 prot_Q6PGB6 -> acetyl-CoA + leukotriene E4  (cytosol)
   Genes: Naa40

1052. (No20)
   2.3148e-05 prot_Q9DBU2 + pmet_MA-R01088 -> acetyl-CoA + leukotriene E4  (cytosol)
   Genes: Naa50

1053. (No21)
   pmet_MA-R01088 + 2.8461e-06 prot_Q9R123 -> acetyl-CoA + leukotriene E4  (cytosol)
   Genes: Naa60

1054. (No22)
   pmet_MA-R01088 + 2.8461e-06 prot_Q8K224 -> acetyl-CoA + leukotriene E4  (cytosol)
   Genes: Naa80

1055. (No23)
   pmet_MA-R01088 + 2.8461e-06 prot_Q8BVG8 -> acetyl-CoA + leukotriene E4  (cytosol)
   Genes: Nat10

1056. (No24)
   pmet_MA-R01088 + 2.8461e-06 prot_Q9JIY7 -> acetyl-CoA + leukotriene E4  (cytosol)
   Genes: Nat14

1057. (No25)
   pmet_MA-R01088 + 2.8461e-06 prot_Q3UG98 -> acetyl-CoA + leukotriene E4  (cytosol)
   Genes: Nat8

1058. (No26)
   pmet_MA-R01088 + 6.4152e-06 prot_Q8VEB4 -> acetyl-CoA + leukotriene E4  (cytosol)
   Genes: Nat9

1059. (No27)
   pmet_MA-R01088 + 6.4107e-08 prot_Q91WW7 -> acetyl-CoA + leukotriene E4  (cytosol)
   Genes: Pla2g15

1060. (No28)
   pmet_MA-R01088 + 2.8461e-06 prot_Q9JJJ7 -> acetyl-CoA + leukotriene E4  (cytosol)
   Genes: Pnpla3

1061. (No29)
   pmet_MA-R01088 + 2.8461e-06 prot_Q9D5N8 -> acetyl-CoA + leukotriene E4  (cytosol)
   Genes: Porcn

1062. (No30)
   pmet_MA-R01088 + 1.1906e-07 prot_Q9JK48 -> acetyl-CoA + leukotriene E4  (cytosol)
   Genes: Satl1

1063. (No31)
   pmet_MA-R01088 + 2.8461e-06 prot_Q9CQW1 -> acetyl-CoA + leukotriene E4  (cytosol)
   Genes: Sh3glb1

1064. (No32)
   pmet_MA-R01088 + 2.8461e-06 prot_Q8R0N9 -> acetyl-CoA + leukotriene E4  (cytosol)
   Genes: Ykt6

1065. (No33)
   pmet_MA-R01088 + 2.8461e-06 prot_Q14AK4 -> acetyl-CoA + leukotriene E4  (cytosol)
   Genes: Zdhhc1

1066. (No34)
   pmet_MA-R01088 + 2.8461e-06 prot_Q8VC90 -> acetyl-CoA + leukotriene E4  (cytosol)
   Genes: Zdhhc11

1067. (No35)
   pmet_MA-R01088 + 2.8461e-06 prot_Q9CWU2 -> acetyl-CoA + leukotriene E4  (cytosol)
   Genes: Zdhhc12

1068. (No36)
   pmet_MA-R01088 + 2.8461e-06 prot_Q8BQQ1 -> acetyl-CoA + leukotriene E4  (cytosol)
   Genes: Zdhhc13

1069. (No37)
   pmet_MA-R01088 + 2.8461e-06 prot_Q8BGJ0 -> acetyl-CoA + leukotriene E4  (cytosol)
   Genes: Zdhhc14

1070. (No38)
   pmet_MA-R01088 + 2.8461e-06 prot_Q9ESG8 -> acetyl-CoA + leukotriene E4  (cytosol)
   Genes: Zdhhc15

Subsystem: Leukotriene metabolism